One subsystem of Path2Models BMID000000141182, a genome-scale metabolic model of Sphaerochaeta pleomorpha (strain ATCC BAA-1885 / DSM 22778 / Grapes): 10 reactions and 9 genes.
The model assigns no subsystems; reactions are grouped by the KEGG pathway of their KEGG reaction, so a group may be only a fragment of its pathway. Arrows are two-way because the pipeline did not curate directions.

- H(+) + pyridoxamine 5'-phosphate(1-) + ADP <-> ATP + pyridoxaminium(1+) in the intracellular. ATP:pyridoxal 5'-phosphotransferase (EC 2.7.1.35), encoded by SpiGrapes_2760.
- H2O + pyridoxamine 5'-phosphate(1-) <-> pyridoxaminium(1+) + phosphate in the intracellular. pyridoxamine-5'-phosphate phosphohydrolase (EC 3.1.3.74), encoded by SpiGrapes_2760.
- H(+) + pyridoxine 5'-phosphate(2-) + ADP <-> ATP + pyridoxine in the intracellular. ATP:pyridoxine 5'-phosphotransferase (EC 2.7.1.-, 2.7.1.35), encoded by SpiGrapes_2760.
- H2O + pyridoxine 5'-phosphate(2-) <-> pyridoxine + phosphate in the intracellular. pyridoxine-5'-phosphate phosphohydrolase (EC 3.1.3.74), encoded by SpiGrapes_2760.
- 2 H(+) + NADH(2-) + (2S)-2-amino-3-oxo-4-(phosphonatooxy)butanoate <-> 4-(phosphonooxy)-L-threonine + NAD(+) in the intracellular. NAD-dependent threonine 4-phosphate dehydrogenase (EC 1.1.1.262), encoded by SpiGrapes_2007 or SpiGrapes_2994 or SpiGrapes_3093.
- H2O + 4-(phosphonooxy)-L-threonine <-> 4-hydroxy-L-threonine + phosphate in the intracellular. O-Phospho-4-hydroxy-L-threonine phospho-lyase (adding water) (EC 4.2.3.1), encoded by SpiGrapes_0038 or SpiGrapes_3144.
- 2-oxoglutarate + 4-(phosphonooxy)-L-threonine <-> (R)-3-hydroxy-2-oxo-4-(phosphonatoooxy)butanoate + L-glutamate in the intracellular. O-Phospho-4-hydroxy-L-threonine:2-oxoglutarate aminotransferase (EC 2.6.1.52), encoded by SpiGrapes_0127.
- H(+) + pyridoxal 5'-phosphate + 3 H2O + L-glutamate + phosphate <-> D-ribulose 5-phosphate(2-) + L-glutamine zwitterion + D-glyceraldehyde 3-phosphate in the intracellular. Pyridoxal 5-phosphate synthase (EC 4.3.3.6), encoded by SpiGrapes_3099 or SpiGrapes_3100.
- H(+) + pyridoxal 5'-phosphate + ADP <-> ATP + pyridoxal in the intracellular. ATP:pyridoxal 5'-phosphotransferase (EC 2.7.1.35), encoded by SpiGrapes_2760.
- pyridoxal + phosphate <-> pyridoxal 5'-phosphate + H2O in the intracellular. pyridoxal-5'-phosphate phosphohydrolase (EC 3.1.3.74), encoded by SpiGrapes_2760.

Genes: SpiGrapes_3099, SpiGrapes_3100, SpiGrapes_2760, SpiGrapes_0038, SpiGrapes_3144, SpiGrapes_2007, SpiGrapes_2994, SpiGrapes_3093, SpiGrapes_0127

Subsystem: Vitamin B6 metabolism